A KEGG organism pathway
Organism: Moraxella ovis (Prokaryotes > Bacteria > other Gammaproteobacteria > Moraxella) (part 1 of 2)
Projected from a reference pathway through KEGG orthologs, so not all of it need apply to this organism.

Reaction sequence 1
(1) Benzoate <=> (1R,6S)-1,6-Dihydroxycyclohexa-2,4-diene-1-carboxylate. Benzoate + NADH + H+ + Oxygen <=> (1R,6S)-1,6-Dihydroxycyclohexa-2,4-diene-1-carboxylate + NAD+ (R05621, EC 1.14.12.10). Catalysed by benzoate/toluate 1,2-dioxygenase subunit alpha: MOVS_09480; benzoate/toluate 1,2-dioxygenase subunit beta: MOVS_09475; benzoate/toluate 1,2-dioxygenase reductase component: MOVS_09470.
(2) (1R,6S)-1,6-Dihydroxycyclohexa-2,4-diene-1-carboxylate <=> Catechol. (1R,6S)-1,6-Dihydroxycyclohexa-2,4-diene-1-carboxylate + NAD+ <=> Catechol + NADH + CO2 + H+ (R00813, EC 1.3.1.25). Catalysed by dihydroxycyclohexadiene carboxylate dehydrogenase: MOVS_09455.
(3) New starting compound: Toluate <=> cis-1,2-Dihydroxy-4-methylcyclohexa-3,5-diene-1-carboxylate. Toluate + Oxygen + NADH + H+ <=> cis-1,2-Dihydroxy-4-methylcyclohexa-3,5-diene-1-carboxylate + NAD+ (R05290, EC 1.14.12.-). Catalysed by benzoate/toluate 1,2-dioxygenase subunit alpha: MOVS_09480; benzoate/toluate 1,2-dioxygenase subunit beta: MOVS_09475; benzoate/toluate 1,2-dioxygenase reductase component: MOVS_09470.
(4) cis-1,2-Dihydroxy-4-methylcyclohexa-3,5-diene-1-carboxylate <=> 4-Methylcatechol. cis-1,2-Dihydroxy-4-methylcyclohexa-3,5-diene-1-carboxylate + NAD+ <=> 4-Methylcatechol + CO2 + NADH + H+ (R05292, EC 1.3.1.67). Catalysed by dihydroxycyclohexadiene carboxylate dehydrogenase: MOVS_09455.
(5) New starting compound: o-Toluate <=> 1,2-Dihydroxy-6-methylcyclohexa-3,5-dienecarboxylate. o-Toluate + Oxygen + NADH + H+ <=> 1,2-Dihydroxy-6-methylcyclohexa-3,5-dienecarboxylate + NAD+ (R05428, EC 1.14.12.-). Catalysed by benzoate/toluate 1,2-dioxygenase subunit alpha: MOVS_09480; benzoate/toluate 1,2-dioxygenase subunit beta: MOVS_09475; benzoate/toluate 1,2-dioxygenase reductase component: MOVS_09470.
(6) 1,2-Dihydroxy-6-methylcyclohexa-3,5-dienecarboxylate <=> 2,3-Dihydroxytoluene. 1,2-Dihydroxy-6-methylcyclohexa-3,5-dienecarboxylate + NAD+ <=> 2,3-Dihydroxytoluene + NADH + CO2 + H+ (R05314, EC 1.3.1.68). Catalysed by dihydroxycyclohexadiene carboxylate dehydrogenase: MOVS_09455.
(7) New starting compound: m-Methylbenzoate <=> 1,6-Dihydroxy-5-methylcyclohexa-2,4-dienecarboxylate. m-Methylbenzoate + NADH + Oxygen + H+ <=> 1,6-Dihydroxy-5-methylcyclohexa-2,4-dienecarboxylate + NAD+ (R05665, EC 1.14.12.-). Catalysed by benzoate/toluate 1,2-dioxygenase subunit alpha: MOVS_09480; benzoate/toluate 1,2-dioxygenase subunit beta: MOVS_09475; benzoate/toluate 1,2-dioxygenase reductase component: MOVS_09470.
(8) 1,6-Dihydroxy-5-methylcyclohexa-2,4-dienecarboxylate <=> 2,3-Dihydroxytoluene. 1,6-Dihydroxy-5-methylcyclohexa-2,4-dienecarboxylate + NAD+ <=> 2,3-Dihydroxytoluene + CO2 + NADH + H+ (R05309, EC 1.3.1.-). Catalysed by dihydroxycyclohexadiene carboxylate dehydrogenase: MOVS_09455.

Reaction sequence 2
(1) Oxaloacetate + Propanoyl-CoA <=> 2-Methylcitrate. 2-Methylcitrate + CoA <=> Propanoyl-CoA + Oxaloacetate + H2O (R00931, EC 2.3.3.5). Catalysed by 2-methylcitrate synthase: MOVS_02530.
(2) 2-Methylcitrate <=> 2-Methyl-trans-aconitate. 2-Methylcitrate <=> 2-Methyl-trans-aconitate + H2O (R11263, EC 4.2.1.117). Catalysed by 2-methylcitrate dehydratase (2-methyl-trans-aconitate forming): MOVS_02520.
(3) 2-Methyl-trans-aconitate <=> (Z)-But-2-ene-1,2,3-tricarboxylate (R11264, EC 5.3.3.-). Catalysed by 2-methylaconitate isomerase: MOVS_02505.
(4) (Z)-But-2-ene-1,2,3-tricarboxylate <=> (2S,3R)-3-Hydroxybutane-1,2,3-tricarboxylate. (2S,3R)-3-Hydroxybutane-1,2,3-tricarboxylate <=> (Z)-But-2-ene-1,2,3-tricarboxylate + H2O (R04425, EC 4.2.1.99). Catalysed by aconitate hydratase 2 / 2-methylisocitrate dehydratase: MOVS_07675.
(5) (2S,3R)-3-Hydroxybutane-1,2,3-tricarboxylate <=> Succinate. (2S,3R)-3-Hydroxybutane-1,2,3-tricarboxylate <=> Pyruvate + Succinate (R00409, EC 4.1.3.30). Catalysed by isocitrate/methylisocitrate lyase: MOVS_01520; methylisocitrate lyase: prpB (MOVS_02535).
(6) Succinate <=> Fumarate. Quinone + Succinate <=> Hydroquinone + Fumarate (R02164, EC 1.3.5.1). Catalysed by succinate dehydrogenase flavoprotein subunit: MOVS_00290; succinate dehydrogenase iron-sulfur subunit: sdhB (MOVS_00295); succinate dehydrogenase cytochrome b subunit: MOVS_00280; succinate dehydrogenase membrane anchor subunit: MOVS_00285.
(7) Fumarate <=> (S)-Malate. (S)-Malate <=> Fumarate + H2O (R01082, EC 4.2.1.2). Catalysed by fumarate hydratase, class I: MOVS_01050; fumarate hydratase, class II: MOVS_05655.
(8) (S)-Malate <=> Oxaloacetate. (S)-Malate + NAD+ <=> Oxaloacetate + NADH + H+ (R00342, EC 1.1.1.37). Catalysed by malate dehydrogenase: MOVS_07335.

Reaction sequence 3
(1) D-Fructose 6-phosphate + D-Glyceraldehyde 3-phosphate <=> D-Erythrose 4-phosphate + D-Xylulose 5-phosphate (R01067, EC 2.2.1.1). Catalysed by transketolase: MOVS_02915.
(2) D-Erythrose 4-phosphate + D-Fructose 6-phosphate <=> Sedoheptulose 7-phosphate + D-Glyceraldehyde 3-phosphate. Sedoheptulose 7-phosphate + D-Glyceraldehyde 3-phosphate <=> D-Erythrose 4-phosphate + D-Fructose 6-phosphate (R08575, EC 2.2.1.2). Catalysed by transaldolase: MOVS_04720.
(3) Sedoheptulose 7-phosphate + D-Glyceraldehyde 3-phosphate <=> D-Ribose 5-phosphate + D-Xylulose 5-phosphate (R01641, EC 2.2.1.1). Catalysed by transketolase: MOVS_02915.
(4) D-Xylulose 5-phosphate <=> D-Ribulose 5-phosphate. D-Ribulose 5-phosphate <=> D-Xylulose 5-phosphate (R01529, EC 5.1.3.1). Catalysed by ribulose-phosphate 3-epimerase: MOVS_04845.
(5) D-Ribulose 5-phosphate <=> D-Ribose 5-phosphate. D-Ribose 5-phosphate <=> D-Ribulose 5-phosphate (R01056, EC 5.3.1.6). Catalysed by ribose 5-phosphate isomerase A: MOVS_05535.

Reaction sequence 4
(1) Catechol <=> cis,cis-Muconate. Catechol + Oxygen <=> cis,cis-Muconate (R00817, EC 1.13.11.1). Catalysed by catechol 1,2-dioxygenase: MOVS_09490.
(2) cis,cis-Muconate <=> (S)-5-Oxo-2,5-dihydrofuran-2-acetate (R06989, EC 5.5.1.1). Catalysed by muconate cycloisomerase: MOVS_09500.
(3) (S)-5-Oxo-2,5-dihydrofuran-2-acetate <=> 2-Oxo-2,3-dihydrofuran-5-acetate (R06990, EC 5.3.3.4). Catalysed by muconolactone D-isomerase: MOVS_09495.
(4) 2-Oxo-2,3-dihydrofuran-5-acetate <=> 3-Oxoadipate. 2-Oxo-2,3-dihydrofuran-5-acetate + H2O <=> 3-Oxoadipate (R02991, EC 3.1.1.24). Catalysed by 3-oxoadipate enol-lactonase: MOVS_09430.

Reaction sequence 5
(1) Acetyl-CoA <=> Acetyl phosphate. Acetyl-CoA + Orthophosphate <=> CoA + Acetyl phosphate (R00230, EC 2.3.1.8). Catalysed by phosphate acetyltransferase: MOVS_08070.
(2) Acetyl phosphate <=> Acetate. ATP + Acetate <=> ADP + Acetyl phosphate (R00315, EC 2.7.2.1). Catalysed by acetate kinase: MOVS_08075.

Reaction sequence 6 (genes listed for only part of it)
(1) CO2 + D-Ribulose 1,5-bisphosphate <=> 3-Phospho-D-glycerate. Reaction R00024. No gene is listed for this step.
(2) 3-Phospho-D-glycerate <=> 3-Phospho-D-glyceroyl phosphate. ATP + 3-Phospho-D-glycerate <=> ADP + 3-Phospho-D-glyceroyl phosphate (R01512, EC 2.7.2.3). Catalysed by phosphoglycerate kinase: MOVS_04895.
(3) 3-Phospho-D-glyceroyl phosphate <=> D-Glyceraldehyde 3-phosphate. D-Glyceraldehyde 3-phosphate + Orthophosphate + NAD+ <=> 3-Phospho-D-glyceroyl phosphate + NADH + H+ (R01061, EC 1.2.1.12). Catalysed by glyceraldehyde 3-phosphate dehydrogenase (phosphorylating): MOVS_02930, MOVS_03960.
(4) D-Glyceraldehyde 3-phosphate <=> Glycerone phosphate (R01015, EC 5.3.1.1). Catalysed by triosephosphate isomerase (TIM): MOVS_09675.
(5) D-Glyceraldehyde 3-phosphate + Glycerone phosphate <=> D-Fructose 1,6-bisphosphate. D-Fructose 1,6-bisphosphate <=> Glycerone phosphate + D-Glyceraldehyde 3-phosphate (R01068, EC 4.1.2.13). Catalysed by fructose-bisphosphate aldolase, class II: MOVS_04905.
(6) D-Fructose 1,6-bisphosphate <=> D-Fructose 6-phosphate. D-Fructose 1,6-bisphosphate + H2O <=> D-Fructose 6-phosphate + Orthophosphate (R00762, EC 3.1.3.11). Catalysed by fructose-1,6-bisphosphatase I: MOVS_08205.
(7) D-Fructose 6-phosphate + D-Glyceraldehyde 3-phosphate <=> D-Erythrose 4-phosphate + D-Xylulose 5-phosphate. Reaction R01067 (MOVS_02915), as in step 1 of reaction sequence 3.
(8) D-Erythrose 4-phosphate + Glycerone phosphate <=> Sedoheptulose 1,7-bisphosphate. Sedoheptulose 1,7-bisphosphate <=> Glycerone phosphate + D-Erythrose 4-phosphate (R01829, EC 4.1.2.13). Catalysed by fructose-bisphosphate aldolase, class II: MOVS_04905.
(9) From the product of step 7: D-Erythrose 4-phosphate + D-Fructose 6-phosphate <=> Sedoheptulose 7-phosphate + D-Glyceraldehyde 3-phosphate. Reaction R08575 (MOVS_04720), as in step 2 of reaction sequence 3.
(10) From the product of step 8: Sedoheptulose 1,7-bisphosphate <=> Sedoheptulose 7-phosphate. Reaction R01845. No gene is listed for this step.
(11) Sedoheptulose 7-phosphate + D-Glyceraldehyde 3-phosphate <=> D-Ribose 5-phosphate + D-Xylulose 5-phosphate. Reaction R01641 (MOVS_02915), as in step 3 of reaction sequence 3.
(12) D-Ribose 5-phosphate <=> D-Ribulose 5-phosphate. Reaction R01056 (MOVS_05535), as in step 5 of reaction sequence 3.
(13) From the product of step 11: D-Xylulose 5-phosphate <=> D-Ribulose 5-phosphate. Reaction R01529 (MOVS_04845), as in step 4 of reaction sequence 3.
(14) D-Ribulose 5-phosphate <=> D-Ribulose 1,5-bisphosphate. Reaction R01523. No gene is listed for this step.

Reaction sequence 7 (genes listed for only part of it)
(1) beta-D-Glucose 6-phosphate <=> D-Glucono-1,5-lactone 6-phosphate. Reaction R02736 or R10907. No gene is listed for this step.
(2) D-Glucono-1,5-lactone 6-phosphate <=> 6-Phospho-D-gluconate. Reaction R02035. No gene is listed for this step.
(3) 6-Phospho-D-gluconate <=> D-Ribulose 5-phosphate. Reaction R01528 or R10221. No gene is listed for this step.
(4) D-Ribulose 5-phosphate <=> D-Xylulose 5-phosphate. Reaction R01529 (MOVS_04845), as in step 4 of reaction sequence 3.
(5) From the product of step 3: D-Ribulose 5-phosphate <=> D-Ribose 5-phosphate. Reaction R01056 (MOVS_05535), as in step 5 of reaction sequence 3.
(6) D-Ribose 5-phosphate + D-Xylulose 5-phosphate <=> Sedoheptulose 7-phosphate + D-Glyceraldehyde 3-phosphate. Reaction R01641 (MOVS_02915), as in step 3 of reaction sequence 3.
(7) Sedoheptulose 7-phosphate + D-Glyceraldehyde 3-phosphate <=> D-Erythrose 4-phosphate + D-Fructose 6-phosphate. Reaction R08575 (MOVS_04720), as in step 2 of reaction sequence 3.
(8) D-Erythrose 4-phosphate + D-Xylulose 5-phosphate <=> D-Fructose 6-phosphate + D-Glyceraldehyde 3-phosphate. Reaction R01067 (MOVS_02915), as in step 1 of reaction sequence 3.
(9) D-Fructose 6-phosphate <=> alpha-D-Glucose 6-phosphate. alpha-D-Glucose 6-phosphate <=> D-Fructose 6-phosphate (R13199, EC 5.3.1.9). Catalysed by glucose-6-phosphate isomerase: MOVS_00410.
(10) alpha-D-Glucose 6-phosphate <=> beta-D-Glucose 6-phosphate (R02739, EC 5.3.1.9). Catalysed by glucose-6-phosphate isomerase: MOVS_00410.

Reaction sequence 8 (genes listed for only part of it)
(1) L-Aspartate <=> 4-Phospho-L-aspartate. ATP + L-Aspartate <=> ADP + 4-Phospho-L-aspartate (R00480, EC 2.7.2.4). Catalysed by aspartate kinase: MOVS_04255.
(2) 4-Phospho-L-aspartate <=> L-Aspartate 4-semialdehyde. L-Aspartate 4-semialdehyde + Orthophosphate + NADP+ <=> 4-Phospho-L-aspartate + NADPH + H+ (R02291, EC 1.2.1.11). Catalysed by aspartate-semialdehyde dehydrogenase: MOVS_06200.
(3) L-Aspartate 4-semialdehyde <=> L-2,4-Diaminobutanoate. L-Glutamate + L-Aspartate 4-semialdehyde <=> 2-Oxoglutarate + L-2,4-Diaminobutanoate (R06977, EC 2.6.1.76). Catalysed by diaminobutyrate-2-oxoglutarate transaminase: MOVS_07670.
(4) L-2,4-Diaminobutanoate <=> N(gamma)-Acetyldiaminobutyrate. Reaction R06978. No gene is listed for this step.
(5) N(gamma)-Acetyldiaminobutyrate <=> Ectoine. Reaction R06979. No gene is listed for this step.

Reaction sequence 9 (genes listed for only part of it)
(1) Nitrate <=> Nitrite. Nitrite + Acceptor + H2O <=> Nitrate + Reduced acceptor (R00798, EC 1.7.99.-). Catalysed by nitrate reductase / nitrite oxidoreductase, alpha subunit: narZ (MOVS_08620); nitrate reductase / nitrite oxidoreductase, beta subunit: narH (MOVS_08615); nitrate reductase gamma subunit: MOVS_08605. Alternatively: Nitrate + Hydroquinone <=> Nitrite + Quinone + H2O (R09497, EC 1.7.5.1). Catalysed by nitrate reductase / nitrite oxidoreductase, alpha subunit: narZ; nitrate reductase / nitrite oxidoreductase, beta subunit: narH; nitrate reductase gamma subunit: MOVS_08605.
(2) Nitrite <=> Ammonia. Reaction R00787 or R05712. No gene is listed for this step.

Further reactions
* Acetyl-CoA <=> Malonyl-CoA. ATP + Acetyl-CoA + HCO3- <=> ADP + Orthophosphate + Malonyl-CoA (R00742, EC 6.4.1.2). Catalysed by acetyl-CoA carboxylase, biotin carboxylase subunit: MOVS_05295, MOVS_07710; acetyl-CoA carboxylase carboxyl transferase subunit alpha: MOVS_01070; acetyl-CoA carboxylase carboxyl transferase subunit beta: MOVS_02980; acetyl-CoA carboxylase biotin carboxyl carrier protein: MOVS_05300, MOVS_07705, MOVS_07735.
* 3-Hydroxypropionyl-CoA <=> Propenoyl-CoA. 3-Hydroxypropionyl-CoA <=> Propenoyl-CoA + H2O (R03045, EC 4.2.1.17). Catalysed by 3-hydroxyacyl-CoA dehydrogenase / enoyl-CoA hydratase / 3-hydroxybutyryl-CoA epimerase / enoyl-CoA isomerase: fadB (MOVS_00455).
* Crotonoyl-CoA <=> (S)-3-Hydroxybutanoyl-CoA. (S)-3-Hydroxybutanoyl-CoA <=> Crotonoyl-CoA + H2O (R03026, EC 4.2.1.17). Catalysed by 3-hydroxyacyl-CoA dehydrogenase / enoyl-CoA hydratase / 3-hydroxybutyryl-CoA epimerase / enoyl-CoA isomerase: fadB.
* (S)-3-Hydroxybutanoyl-CoA <=> Acetoacetyl-CoA. (S)-3-Hydroxybutanoyl-CoA + NAD+ <=> Acetoacetyl-CoA + NADH + H+ (R01975, EC 1.1.1.35). Catalysed by 3-hydroxyacyl-CoA dehydrogenase / enoyl-CoA hydratase / 3-hydroxybutyryl-CoA epimerase / enoyl-CoA isomerase: fadB.
* Acetoacetyl-CoA <=> Acetyl-CoA. 2 Acetyl-CoA <=> CoA + Acetoacetyl-CoA (R00238, EC 2.3.1.16, 2.3.1.9). Catalysed by acetyl-CoA C-acetyltransferase: MOVS_03830; acetyl-CoA acyltransferase: fadA (MOVS_00460).
* 2-Hydroxymuconate <=> gamma-Oxalocrotonate (R03966, EC 5.3.2.6). Catalysed by 4-oxalocrotonate tautomerase: MOVS_05590, MOVS_10560.
* 2-Hydroxy-5-methyl-cis,cis-muconate <=> 2-Oxo-5-methyl-cis-muconate (R05389, EC 5.3.2.6). Catalysed by 4-oxalocrotonate tautomerase: MOVS_05590, MOVS_10560.
* Pyruvate <=> Phosphoenolpyruvate. ATP + Pyruvate + H2O <=> AMP + Phosphoenolpyruvate + Orthophosphate (R00199, EC 2.7.9.2). Catalysed by pyruvate, water dikinase: MOVS_06075.
* 2-Oxoglutarate <=> Isocitrate. Isocitrate + NADP+ <=> 2-Oxoglutarate + CO2 + NADPH + H+ (R00267, EC 1.1.1.42). Catalysed by isocitrate dehydrogenase: MOVS_07585.
* Isocitrate <=> cis-Aconitate. Isocitrate <=> cis-Aconitate + H2O (R01900, EC 4.2.1.3). Catalysed by aconitate hydratase 2 / 2-methylisocitrate dehydratase: MOVS_07675.
* cis-Aconitate <=> Citrate. Citrate <=> cis-Aconitate + H2O (R01325, EC 4.2.1.3). Catalysed by aconitate hydratase 2 / 2-methylisocitrate dehydratase: MOVS_07675.
* Oxaloacetate + Acetyl-CoA <=> Citrate. Citrate + CoA <=> Acetyl-CoA + H2O + Oxaloacetate (R00351, EC 2.3.3.1, 2.3.3.5). Catalysed by citrate synthase: gltA (MOVS_00275); 2-methylcitrate synthase: MOVS_02530.
* Isocitrate <=> Oxalosuccinate. Isocitrate + NADP+ <=> Oxalosuccinate + NADPH + H+ (R01899, EC 1.1.1.42). Catalysed by isocitrate dehydrogenase: MOVS_07585.
* Oxalosuccinate <=> 2-Oxoglutarate. Oxalosuccinate <=> 2-Oxoglutarate + CO2 (R00268, EC 1.1.1.42). Catalysed by isocitrate dehydrogenase: MOVS_07585.
* 2-Oxoglutarate <=> L-Glutamate. L-Glutamate + NADP+ + H2O <=> 2-Oxoglutarate + Ammonia + NADPH + H+ (R00248, EC 1.4.1.4). Catalysed by glutamate dehydrogenase (NADP+): MOVS_02570.
* 5-Oxopentanoate <=> Glutarate. 5-Oxopentanoate + NAD+ + H2O <=> Glutarate + NADH + H+ (R02401, EC 1.2.1.20). Catalysed by succinate-semialdehyde dehydrogenase / glutarate-semialdehyde dehydrogenase: gabD (MOVS_04035).
* Glutarate <=> Glutaryl-CoA. Glutarate + Succinyl-CoA <=> Glutaryl-CoA + Succinate (R13035, EC 2.8.3.-). Catalysed by glutaryl-CoA transferase: MOVS_10095.
* Glutaryl-CoA <=> Crotonoyl-CoA. Glutaryl-CoA + Electron-transferring flavoprotein <=> Crotonoyl-CoA + Reduced electron-transferring flavoprotein + CO2 (R02488, EC 1.3.8.6). Catalysed by glutaryl-CoA dehydrogenase: MOVS_10090.
* L-2-Aminoadipate <=> 2-Oxoadipate. L-2-Aminoadipate + 2-Oxoglutarate <=> 2-Oxoadipate + L-Glutamate (R01939, EC 2.6.1.39). Catalysed by 2-aminoadipate transaminase: MOVS_00940.
* 2-Oxoadipate <=> (R)-2-Hydroxyglutarate. 2-Oxoadipate + Oxygen <=> (R)-2-Hydroxyglutarate + CO2 (R13011, EC 1.13.11.93). Catalysed by 2-oxoadipate dioxygenase/decarboxylase: MOVS_00935.
* Glycine <=> L-Serine. 5,10-Methylenetetrahydrofolate + Glycine + H2O <=> Tetrahydrofolate + L-Serine (R00945, EC 2.1.2.1). Catalysed by glycine hydroxymethyltransferase: glyA (MOVS_01510).
* Hydroxypyruvate <=> D-Glycerate. D-Glycerate + NAD+ <=> Hydroxypyruvate + NADH + H+ (R01388, EC 1.1.1.29). Catalysed by glycerate dehydrogenase: MOVS_01790.
* 2-Phospho-D-glycerate <=> Phosphoenolpyruvate. 2-Phospho-D-glycerate <=> Phosphoenolpyruvate + H2O (R00658, EC 4.2.1.11). Catalysed by enolase 1/2/3: eno (MOVS_03100).
* 5-Carboxy-2-pentenoyl-CoA <=> (3S)-3-Hydroxyadipyl-CoA. 5-Carboxy-2-pentenoyl-CoA + H2O <=> (3S)-3-Hydroxyadipyl-CoA (R06942, EC 4.2.1.17). Catalysed by 3-hydroxyacyl-CoA dehydrogenase / enoyl-CoA hydratase / 3-hydroxybutyryl-CoA epimerase / enoyl-CoA isomerase: fadB.
* (3S)-3-Hydroxyadipyl-CoA <=> 3-Oxoadipyl-CoA. (3S)-3-Hydroxyadipyl-CoA + NAD+ <=> 3-Oxoadipyl-CoA + NADH + H+ (R06941, EC 1.1.1.157, 1.1.1.35). Catalysed by 3-hydroxybutyryl-CoA dehydrogenase: MOVS_08050; 3-hydroxyacyl-CoA dehydrogenase / enoyl-CoA hydratase / 3-hydroxybutyryl-CoA epimerase / enoyl-CoA isomerase: fadB.
* 3-Oxoadipyl-CoA <=> Succinyl-CoA. Succinyl-CoA + Acetyl-CoA <=> CoA + 3-Oxoadipyl-CoA (R00829, EC 2.3.1.16, 2.3.1.174). Catalysed by acetyl-CoA acyltransferase: fadA; 3-oxoadipyl-CoA thiolase: MOVS_09435.
* 10-Formyltetrahydrofolate <=> 5,10-Methenyltetrahydrofolate. 5,10-Methenyltetrahydrofolate + H2O <=> 10-Formyltetrahydrofolate + H+ (R01655, EC 3.5.4.9). Catalysed by methylenetetrahydrofolate dehydrogenase (NADP+) / methenyltetrahydrofolate cyclohydrolase: MOVS_05960.
* 5,10-Methenyltetrahydrofolate <=> 5,10-Methylenetetrahydrofolate. 5,10-Methylenetetrahydrofolate + NADP+ <=> 5,10-Methenyltetrahydrofolate + NADPH (R01220, EC 1.5.1.5). Catalysed by methylenetetrahydrofolate dehydrogenase (NADP+) / methenyltetrahydrofolate cyclohydrolase: MOVS_05960.
* (2R)-3-Sulfolactate <=> 3-Sulfopyruvate. (2R)-3-Sulfolactate + NAD+ <=> 3-Sulfopyruvate + NADH + H+ (R07136, EC 1.1.1.37). Catalysed by malate dehydrogenase: MOVS_07335.
* 5-Carboxymethyl-2-hydroxymuconate <=> 5-Carboxy-2-oxohept-3-enedioate (R04379, EC 5.3.3.10). Catalysed by 5-carboxymethyl-2-hydroxymuconate isomerase: MOVS_01800.
* (S)-Malate <=> Pyruvate + CO2. (S)-Malate + NADP+ <=> Pyruvate + CO2 + NADPH + H+ (R00216, EC 1.1.1.40). Catalysed by malate dehydrogenase (oxaloacetate-decarboxylating)(NADP+): MOVS_07550.
* Sulfite <=> Hydrogen sulfide. Hydrogen sulfide + 3 NADP+ + 3 H2O <=> Sulfite + 3 NADPH + 3 H+ (R00858, EC 1.8.1.2). Catalysed by sulfite reductase (NADPH) hemoprotein beta-component: MOVS_06110.
* 3-(Methylthio)propanoyl-CoA <=> 3-(Methylthio)acryloyl-CoA. 3-(Methylthio)propanoyl-CoA + Acceptor <=> 3-(Methylthio)acryloyl-CoA + Reduced acceptor (R11130, EC 1.3.99.41). Catalysed by 3-(methylsulfanyl)propanoyl-CoA dehydrogenase: MOVS_04160, MOVS_09855.
* Acetaldehyde <=> Acetate. Acetaldehyde + NADP+ + H2O <=> Acetate + NADPH + H+ (R00711, EC 1.2.1.-). Catalysed by aldehyde dehydrogenase: MOVS_02920.
* Glycolate <=> Glyoxylate. Glycolate + NAD+ <=> Glyoxylate + NADH + H+ (R00717, EC 1.1.1.29). Catalysed by glycerate dehydrogenase: MOVS_01790.
* Succinate <=> Succinyl-CoA. Succinyl-CoA + Acetate <=> Acetyl-CoA + Succinate (R10343, EC 2.8.3.18). Catalysed by succinyl-CoA:acetate CoA-transferase: MOVS_03815.
* (S)-Malate <=> Glyoxylate. (S)-Malate + CoA <=> Acetyl-CoA + H2O + Glyoxylate (R00472, EC 2.3.3.9). Catalysed by malate synthase: MOVS_01525.
* Pyruvate <=> Acetyl-CoA. Pyruvate + CoA + NAD+ <=> Acetyl-CoA + CO2 + NADH + H+ (R00209, EC 1.2.1.104). Catalysed by pyruvate dehydrogenase E1 component: aceE (MOVS_05385); dihydrolipoyl dehydrogenase: MOVS_00395; pyruvate dehydrogenase E2 component (dihydrolipoyllysine-residue acetyltransferase): MOVS_05380.

The pathway described above: Microbial metabolism in diverse environments - Moraxella ovis
KEGG pathway moi01120
Class: Pathway map
